One subsystem of Lactobacillus senmaizukei DSM 21775 = NBRC 103853 (Tjmoutinho/Lactobacillus), a genome-scale metabolic model of Levilactobacillus senmaizukei DSM 21775 = NBRC 103853: 9 reactions and 9 genes.
The model file names no subsystems; reactions are grouped by the subsystem or pathway that their identifiers have in BiGG, VMH, KEGG or MetaCyc, so a group may be only a fragment of its pathway.

reaction | equation | compartment | EC | gene rule | PMID
Serine-phosphoethanolamine ethanolaminephosphohydrolase | H2O + Serine phosphoethanolamine <=> L-Serine + H+ + Phosphoethanolamine | cytosol | 3.1.4.13 | 1423803_._4_._peg_._201 | -
CTP:ethanolamine-phosphate cytidylyltransferase | CTP + Phosphoethanolamine <=> PPi + CDPethanolamine | cytosol | 2.7.7.14 | 1423803_._4_._peg_._1584 | -
sn-Glycero-3-phosphocholine glycerophosphohydrolase | H2O + Glycerophosphocholine => H+ + Glycerol-3-phosphate + Choline | cytosol | 3.1.4.2, 3.1.4.46 | 1423803_._4_._peg_._1280 or 1423803_._4_._peg_._1317 or 1423803_._4_._peg_._1649 | -
sn-Glycerol-3-phosphate:NADP+ 2-oxidoreductase | NADP + Glycerol-3-phosphate <=> NADPH + H+ + Glycerone-phosphate | cytosol | 1.1.1.94 | 1423803_._4_._peg_._742 or 1423803_._4_._peg_._742 | -
sn-Glycerol-3-phosphate:NAD+ 2-oxidoreductase | NAD + Glycerol-3-phosphate <=> NADH + H+ + Glycerone-phosphate | cytosol | 1.1.1.8, 1.1.1.94 | 1423803_._4_._peg_._742 or 1423803_._4_._peg_._742 | -
sn-Glycero-3-phosphoethanolamine glycerophosphohydrolase | H2O + Glycerophosphoethanolamine <=> H+ + Glycerol-3-phosphate + Aminoethanol | cytosol | 3.1.4.2, 3.1.4.46 | 1423803_._4_._peg_._1280 or 1423803_._4_._peg_._1317 or 1423803_._4_._peg_._1649 | -
CTP:sn-glycerol-3-phosphate cytidylyltransferase | CTP + Glycerol-3-phosphate <=> PPi + CDPglycerol | cytosol | 2.7.7.39 | 1423803_._4_._peg_._542 | -
ethanolamine ammonia-lyase (acetaldehyde-forming) | Aminoethanol <=> NH3 + Acetaldehyde | cytosol | 4.3.1.7 | 1423803_._4_._peg_._250 | -
ATP:choline phosphotransferase | ATP + Choline <=> ADP + H+ + Phosphocholine | cytosol | 2.7.1.32 | 1423803_._4_._peg_._924 | -

Genes: 1423803_._4_._peg_._250, 1423803_._4_._peg_._742, 1423803_._4_._peg_._201, 1423803_._4_._peg_._1280, 1423803_._4_._peg_._1317, 1423803_._4_._peg_._1649, 1423803_._4_._peg_._1584, 1423803_._4_._peg_._924, 1423803_._4_._peg_._542

Subsystem: Glycerophospholipid metabolism